A KEGG organism pathway
Organism: Lytechinus variegatus (green sea urchin) (Eukaryotes > Animals > other Deuterostomes > Echinoderms) (part 2 of 11)
The steps and any description are KEGG's general ones. This genome's genes are matched to them by orthology.

[Reaction sequence 6]
4. 2-Oxoglutarate + Enzyme N6-(lipoyl)lysine => [Dihydrolipoyllysine-residue succinyltransferase] S-succinyldihydrolipoyllysine. 2-Oxoglutarate + Thiamin diphosphate <=> 3-Carboxy-1-hydroxypropyl-ThPP + CO2 (R00621, EC 1.2.4.2). Catalysed by 2-oxoglutarate dehydrogenase E1 component: 121432095. Then: 3-Carboxy-1-hydroxypropyl-ThPP + Enzyme N6-(lipoyl)lysine <=> [Dihydrolipoyllysine-residue succinyltransferase] S-succinyldihydrolipoyllysine + Thiamin diphosphate (R03316, EC 1.2.4.2). Catalysed by 2-oxoglutarate dehydrogenase E1 component: 121432095. Alternatively: 2-Oxoglutarate + Enzyme N6-(lipoyl)lysine <=> [Dihydrolipoyllysine-residue succinyltransferase] S-succinyldihydrolipoyllysine + CO2 (R01700, EC 1.2.4.2). Catalysed by 2-oxoglutarate dehydrogenase E1 component: 121432095.
5. [Dihydrolipoyllysine-residue succinyltransferase] S-succinyldihydrolipoyllysine => Succinyl-CoA + Enzyme N6-(dihydrolipoyl)lysine. Succinyl-CoA + Enzyme N6-(dihydrolipoyl)lysine <=> CoA + [Dihydrolipoyllysine-residue succinyltransferase] S-succinyldihydrolipoyllysine (R02570, EC 2.3.1.61). Catalysed by 2-oxoglutarate dehydrogenase E2 component (dihydrolipoamide succinyltransferase): dlst (121418268).
6. Enzyme N6-(dihydrolipoyl)lysine <=> Enzyme N6-(lipoyl)lysine. Enzyme N6-(dihydrolipoyl)lysine + NAD+ <=> Enzyme N6-(lipoyl)lysine + NADH + H+ (R07618, EC 1.8.1.4). Catalysed by dihydrolipoyl dehydrogenase: dld (121411705).
7. Succinyl-CoA <=> Succinate. GTP + Succinate + CoA <=> GDP + Orthophosphate + Succinyl-CoA (R00432, EC 6.2.1.4). Catalysed by succinyl-CoA synthetase alpha subunit: 121425160; succinyl-CoA synthetase beta subunit: suclg2 (121411022), sucla2 (121429577). Alternatively: ITP + Succinate + CoA <=> IDP + Orthophosphate + Succinyl-CoA (R00727, EC 6.2.1.4). Catalysed by succinyl-CoA synthetase alpha subunit: 121425160; succinyl-CoA synthetase beta subunit: suclg2, sucla2.
8. Succinate <=> Fumarate. Quinone + Succinate <=> Hydroquinone + Fumarate (R02164, EC 1.3.5.1). Catalysed by succinate dehydrogenase (ubiquinone) flavoprotein subunit: 121417972, 121419291; succinate dehydrogenase (ubiquinone) iron-sulfur subunit: 121427451; succinate dehydrogenase (ubiquinone) cytochrome b560 subunit: sdhc (121420753); succinate dehydrogenase (ubiquinone) membrane anchor subunit: sdhd (121420383).
9. Fumarate <=> (S)-Malate. (S)-Malate <=> Fumarate + H2O (R01082, EC 4.2.1.2). Catalysed by fumarate hydratase, class I: 121427528, 121427661; fumarate hydratase, class II: fh (121419164).
10. (S)-Malate <=> Oxaloacetate. (S)-Malate + NAD+ <=> Oxaloacetate + NADH + H+ (R00342, EC 1.1.1.37). Catalysed by malate dehydrogenase: mdh1 (121419249); malate dehydrogenase: 121408419, 121408482.

[Reaction sequence 7]
1. beta-D-Glucose 6-phosphate <=> D-Glucono-1,5-lactone 6-phosphate. beta-D-Glucose 6-phosphate + NADP+ <=> D-Glucono-1,5-lactone 6-phosphate + NADPH + H+ (R02736, EC 1.1.1.363, 1.1.1.49). Catalysed by glucose-6-phosphate 1-dehydrogenase: g6pd (121411771); hexose-6-phosphate dehydrogenase: 121417057. Alternatively: beta-D-Glucose 6-phosphate + NAD+ <=> D-Glucono-1,5-lactone 6-phosphate + NADH + H+ (R10907, EC 1.1.1.363). Catalysed by glucose-6-phosphate 1-dehydrogenase: g6pd.
2. D-Glucono-1,5-lactone 6-phosphate <=> 6-Phospho-D-gluconate. D-Glucono-1,5-lactone 6-phosphate + H2O <=> 6-Phospho-D-gluconate (R02035, EC 3.1.1.31). Catalysed by 6-phosphogluconolactonase: pgls (121408026); hexose-6-phosphate dehydrogenase: 121417057.
3. 6-Phospho-D-gluconate <=> D-Ribulose 5-phosphate. 6-Phospho-D-gluconate + NADP+ <=> D-Ribulose 5-phosphate + CO2 + NADPH + H+ (R01528, EC 1.1.1.44). Catalysed by 6-phosphogluconate dehydrogenase: pgd (121427423). Alternatively: 6-Phospho-D-gluconate + NAD+ <=> D-Ribulose 5-phosphate + CO2 + NADH + H+ (R10221, EC 1.1.1.343). Catalysed by 6-phosphogluconate dehydrogenase: pgd.
4. D-Ribulose 5-phosphate <=> D-Xylulose 5-phosphate (R01529, EC 5.1.3.1). Catalysed by ribulose-phosphate 3-epimerase: 121411663.
5. From the product of step 3: D-Ribulose 5-phosphate <=> D-Ribose 5-phosphate. D-Ribose 5-phosphate <=> D-Ribulose 5-phosphate (R01056, EC 5.3.1.6). Catalysed by ribose 5-phosphate isomerase A: rpia (121424876).
6. D-Ribose 5-phosphate + D-Xylulose 5-phosphate <=> Sedoheptulose 7-phosphate + D-Glyceraldehyde 3-phosphate. Sedoheptulose 7-phosphate + D-Glyceraldehyde 3-phosphate <=> D-Ribose 5-phosphate + D-Xylulose 5-phosphate (R01641, EC 2.2.1.1). Catalysed by transketolase: 121411316.
7. Sedoheptulose 7-phosphate + D-Glyceraldehyde 3-phosphate <=> D-Erythrose 4-phosphate + D-Fructose 6-phosphate (R08575, EC 2.2.1.2). Catalysed by transaldolase: taldo1 (121405802).
8. D-Erythrose 4-phosphate + D-Xylulose 5-phosphate <=> D-Fructose 6-phosphate + D-Glyceraldehyde 3-phosphate. D-Fructose 6-phosphate + D-Glyceraldehyde 3-phosphate <=> D-Erythrose 4-phosphate + D-Xylulose 5-phosphate (R01067, EC 2.2.1.1). Catalysed by transketolase: 121411316.
9. D-Fructose 6-phosphate <=> alpha-D-Glucose 6-phosphate. alpha-D-Glucose 6-phosphate <=> D-Fructose 6-phosphate (R13199, EC 5.3.1.9). Catalysed by glucose-6-phosphate isomerase: 121407598, 121407799.
10. alpha-D-Glucose 6-phosphate <=> beta-D-Glucose 6-phosphate (R02739, EC 5.1.3.15, 5.3.1.9). Catalysed by glucose-6-phosphate 1-epimerase: 121415064; glucose-6-phosphate isomerase: 121407598, 121407799.

[Reaction sequence 8]
1. alpha-D-Glucose <=> alpha-D-Glucose 6-phosphate. ATP + alpha-D-Glucose <=> ADP + alpha-D-Glucose 6-phosphate (R01786, EC 2.7.1.1). Catalysed by hexokinase: 121424935, 121425403. Alternatively: alpha-D-Glucose + ADP <=> alpha-D-Glucose 6-phosphate + AMP (R09085, EC 2.7.1.147). Catalysed by ADP-dependent glucokinase: adpgk (121415068), 121418350.
2. alpha-D-Glucose 6-phosphate <=> D-Fructose 6-phosphate. Reaction R13199 (121407598, 121407799), as in step 9 of reaction sequence 7.
3. D-Fructose 6-phosphate <=> D-Fructose 1,6-bisphosphate. ATP + D-Fructose 6-phosphate <=> ADP + D-Fructose 1,6-bisphosphate (R00756, EC 2.7.1.11). Catalysed by 6-phosphofructokinase 1: 121426977.
4. D-Fructose 1,6-bisphosphate <=> Glycerone phosphate + D-Glyceraldehyde 3-phosphate (R01068, EC 4.1.2.13). Catalysed by fructose-bisphosphate aldolase, class I: 121408757.
5. Glycerone phosphate <=> D-Glyceraldehyde 3-phosphate. D-Glyceraldehyde 3-phosphate <=> Glycerone phosphate (R01015, EC 5.3.1.1). Catalysed by triosephosphate isomerase (TIM): 121427447.
6. D-Glyceraldehyde 3-phosphate <=> 3-Phospho-D-glyceroyl phosphate. D-Glyceraldehyde 3-phosphate + Orthophosphate + NAD+ <=> 3-Phospho-D-glyceroyl phosphate + NADH + H+ (R01061, EC 1.2.1.12). Catalysed by glyceraldehyde 3-phosphate dehydrogenase (phosphorylating): 121425236, 121425436, 121427466.
7. 3-Phospho-D-glyceroyl phosphate <=> 3-Phospho-D-glycerate. ATP + 3-Phospho-D-glycerate <=> ADP + 3-Phospho-D-glyceroyl phosphate (R01512, EC 2.7.2.3). Catalysed by phosphoglycerate kinase: 121413556.
8. 3-Phospho-D-glycerate <=> 2-Phospho-D-glycerate. 2-Phospho-D-glycerate <=> 3-Phospho-D-glycerate (R01518, EC 5.4.2.12). Catalysed by 2,3-bisphosphoglycerate-independent phosphoglycerate mutase: 121424952.
9. 2-Phospho-D-glycerate <=> Phosphoenolpyruvate. 2-Phospho-D-glycerate <=> Phosphoenolpyruvate + H2O (R00658, EC 4.2.1.11). Catalysed by enolase 1/2/3: 121427376; enolase 4: eno4 (121425054).
10. Phosphoenolpyruvate <=> Pyruvate. ATP + Pyruvate <=> ADP + Phosphoenolpyruvate (R00200, EC 2.7.1.40). Catalysed by pyruvate kinase: 121411240.

[Reaction sequence 9 (genes listed for only part of it)]
1. 5-Phospho-alpha-D-ribose 1-diphosphate + L-Glutamine <=> 5-Phosphoribosylamine. 5-Phosphoribosylamine + Diphosphate + L-Glutamate <=> L-Glutamine + 5-Phospho-alpha-D-ribose 1-diphosphate + H2O (R01072, EC 2.4.2.14). Catalysed by amidophosphoribosyltransferase: 121411679.
2. 5-Phosphoribosylamine <=> 5'-Phosphoribosylglycinamide. ATP + 5-Phosphoribosylamine + Glycine <=> ADP + Orthophosphate + 5'-Phosphoribosylglycinamide (R04144, EC 6.3.4.13). Catalysed by phosphoribosylamine--glycine ligase / phosphoribosylglycinamide formyltransferase / phosphoribosylformylglycinamidine cyclo-ligase: 121413542, 121413605.
3. 5'-Phosphoribosylglycinamide <=> 5'-Phosphoribosyl-N-formylglycinamide. 10-Formyltetrahydrofolate + 5'-Phosphoribosylglycinamide <=> Tetrahydrofolate + 5'-Phosphoribosyl-N-formylglycinamide (R04325, EC 2.1.2.2). Catalysed by phosphoribosylamine--glycine ligase / phosphoribosylglycinamide formyltransferase / phosphoribosylformylglycinamidine cyclo-ligase: 121413542, 121413605.
4. 5'-Phosphoribosyl-N-formylglycinamide <=> 2-(Formamido)-N1-(5'-phosphoribosyl)acetamidine. ATP + 5'-Phosphoribosyl-N-formylglycinamide + L-Glutamine + H2O <=> ADP + Orthophosphate + 2-(Formamido)-N1-(5'-phosphoribosyl)acetamidine + L-Glutamate (R04463, EC 6.3.5.3). Catalysed by phosphoribosylformylglycinamidine synthase: pfas (121408028).
5. 2-(Formamido)-N1-(5'-phosphoribosyl)acetamidine <=> Aminoimidazole ribotide. ATP + 2-(Formamido)-N1-(5'-phosphoribosyl)acetamidine <=> ADP + Orthophosphate + Aminoimidazole ribotide (R04208, EC 6.3.3.1). Catalysed by phosphoribosylamine--glycine ligase / phosphoribosylglycinamide formyltransferase / phosphoribosylformylglycinamidine cyclo-ligase: 121413542, 121413605.
6. Aminoimidazole ribotide <=> 5-Carboxyamino-1-(5-phospho-D-ribosyl)imidazole. Reaction R07404. No gene is listed for this step.
7. 5-Carboxyamino-1-(5-phospho-D-ribosyl)imidazole <=> 1-(5-Phospho-D-ribosyl)-5-amino-4-imidazolecarboxylate. Reaction R07405. No gene is listed for this step.
Alternative to steps 6-7: Aminoimidazole ribotide <=> 1-(5-Phospho-D-ribosyl)-5-amino-4-imidazolecarboxylate. 1-(5-Phospho-D-ribosyl)-5-amino-4-imidazolecarboxylate <=> Aminoimidazole ribotide + CO2 (R04209, EC 4.1.1.21). Catalysed by phosphoribosylaminoimidazole carboxylase / phosphoribosylaminoimidazole-succinocarboxamide synthase: 121410898, 121411141.
8. 1-(5-Phospho-D-ribosyl)-5-amino-4-imidazolecarboxylate <=> 1-(5'-Phosphoribosyl)-5-amino-4-(N-succinocarboxamide)-imidazole. ATP + 1-(5-Phospho-D-ribosyl)-5-amino-4-imidazolecarboxylate + L-Aspartate <=> ADP + Orthophosphate + 1-(5'-Phosphoribosyl)-5-amino-4-(N-succinocarboxamide)-imidazole (R04591, EC 6.3.2.6). Catalysed by phosphoribosylaminoimidazole carboxylase / phosphoribosylaminoimidazole-succinocarboxamide synthase: 121410898, 121411141.
9. 1-(5'-Phosphoribosyl)-5-amino-4-(N-succinocarboxamide)-imidazole <=> 1-(5'-Phosphoribosyl)-5-amino-4-imidazolecarboxamide. 1-(5'-Phosphoribosyl)-5-amino-4-(N-succinocarboxamide)-imidazole <=> Fumarate + 1-(5'-Phosphoribosyl)-5-amino-4-imidazolecarboxamide (R04559, EC 4.3.2.2). Catalysed by adenylosuccinate lyase: 121422246.
10. 1-(5'-Phosphoribosyl)-5-amino-4-imidazolecarboxamide <=> 1-(5'-Phosphoribosyl)-5-formamido-4-imidazolecarboxamide. 10-Formyltetrahydrofolate + 1-(5'-Phosphoribosyl)-5-amino-4-imidazolecarboxamide <=> Tetrahydrofolate + 1-(5'-Phosphoribosyl)-5-formamido-4-imidazolecarboxamide (R04560, EC 2.1.2.3). Catalysed by phosphoribosylaminoimidazolecarboxamide formyltransferase / IMP cyclohydrolase: atic (121410263).
11. 1-(5'-Phosphoribosyl)-5-formamido-4-imidazolecarboxamide <=> IMP. IMP + H2O <=> 1-(5'-Phosphoribosyl)-5-formamido-4-imidazolecarboxamide (R01127, EC 3.5.4.10). Catalysed by phosphoribosylaminoimidazolecarboxamide formyltransferase / IMP cyclohydrolase: atic.

[Reaction sequence 10]
1. L-Lysine <=> N6-(L-1,3-Dicarboxypropyl)-L-lysine. N6-(L-1,3-Dicarboxypropyl)-L-lysine + NADP+ + H2O <=> L-Lysine + 2-Oxoglutarate + NADPH + H+ (R00716, EC 1.5.1.8). Catalysed by alpha-aminoadipic semialdehyde synthase: aass (121410150).
2. N6-(L-1,3-Dicarboxypropyl)-L-lysine <=> L-2-Aminoadipate 6-semialdehyde. N6-(L-1,3-Dicarboxypropyl)-L-lysine + NAD+ + H2O <=> L-Glutamate + L-2-Aminoadipate 6-semialdehyde + NADH + H+ (R02313, EC 1.5.1.9). Catalysed by alpha-aminoadipic semialdehyde synthase: aass.
3. L-2-Aminoadipate 6-semialdehyde <=> L-2-Aminoadipate. L-2-Aminoadipate 6-semialdehyde + NAD+ + H2O <=> L-2-Aminoadipate + NADH + H+ (R03102, EC 1.2.1.31). Catalysed by aldehyde dehydrogenase family 7 member A1: 121416086, 121416193. Alternatively: L-2-Aminoadipate 6-semialdehyde + NADP+ + H2O <=> L-2-Aminoadipate + NADPH + H+ (R03103, EC 1.2.1.31). Catalysed by aldehyde dehydrogenase family 7 member A1: 121416086, 121416193.
4. L-2-Aminoadipate <=> 2-Oxoadipate. L-2-Aminoadipate + 2-Oxoglutarate <=> 2-Oxoadipate + L-Glutamate (R01939, EC 2.6.1.39). Catalysed by kynurenine/2-aminoadipate aminotransferase: 121411186, 121413769, 121414104, 121425116, 121430250.
5. 2-Oxoadipate + Enzyme N6-(lipoyl)lysine => [Dihydrolipoyllysine-residue succinyltransferase] S-glutaryldihydrolipoyllysine. 2-Oxoadipate + Enzyme N6-(lipoyl)lysine <=> [Dihydrolipoyllysine-residue succinyltransferase] S-glutaryldihydrolipoyllysine + CO2 (R01940, EC 1.2.4.-). Catalysed by 2-oxoadipate dehydrogenase E1 component: dhtkd1 (121419038). Alternatively: 2-Oxoadipate + Thiamin diphosphate <=> 4-Carboxy-1-hydroxybutyryl-ThPP + CO2 (R13166, EC 1.2.4.-). Catalysed by 2-oxoadipate dehydrogenase E1 component: dhtkd1. Then: 4-Carboxy-1-hydroxybutyryl-ThPP + Enzyme N6-(lipoyl)lysine <=> [Dihydrolipoyllysine-residue succinyltransferase] S-glutaryldihydrolipoyllysine + Thiamin diphosphate (R13167, EC 1.2.4.-). Catalysed by 2-oxoadipate dehydrogenase E1 component: dhtkd1.
6. [Dihydrolipoyllysine-residue succinyltransferase] S-glutaryldihydrolipoyllysine => Glutaryl-CoA. Glutaryl-CoA + Enzyme N6-(dihydrolipoyl)lysine <=> CoA + [Dihydrolipoyllysine-residue succinyltransferase] S-glutaryldihydrolipoyllysine (R02571, EC 2.3.1.61). Catalysed by 2-oxoglutarate dehydrogenase E2 component (dihydrolipoamide succinyltransferase): dlst.
Alternative to steps 5-6: 2-Oxoadipate <=> Glutaryl-CoA. 2-Oxoadipate + CoA + NAD+ <=> Glutaryl-CoA + CO2 + NADH + H+ (R01933, EC 1.2.1.-). Catalysed by dihydrolipoyl dehydrogenase: dld; 2-oxoglutarate dehydrogenase E2 component (dihydrolipoamide succinyltransferase): dlst; 2-oxoadipate dehydrogenase E1 component: dhtkd1.
7. New starting compound: Enzyme N6-(dihydrolipoyl)lysine <=> Enzyme N6-(lipoyl)lysine. Reaction R07618 (dld), as in step 6 of reaction sequence 6.
8. From the product of step 6: Glutaryl-CoA <=> Crotonoyl-CoA. Glutaryl-CoA + Electron-transferring flavoprotein <=> Crotonoyl-CoA + Reduced electron-transferring flavoprotein + CO2 (R02488, EC 1.3.8.6). Catalysed by glutaryl-CoA dehydrogenase: 121424031, 121424094.
9. Crotonoyl-CoA <=> (S)-3-Hydroxybutanoyl-CoA. Reaction R03026 (echs1, 121426262, hadha), as in step 26 of reaction sequence 2.
10. (S)-3-Hydroxybutanoyl-CoA <=> Acetoacetyl-CoA. Reaction R01975 (hadh, 121426262), as in step 27 of reaction sequence 2.

[Reaction sequence 11]
1. L-Leucine <=> 4-Methyl-2-oxopentanoate. L-Leucine + 2-Oxoglutarate <=> 4-Methyl-2-oxopentanoate + L-Glutamate (R01090, EC 2.6.1.42). Catalysed by branched-chain amino acid aminotransferase: 121422063, 121422143.
2. 4-Methyl-2-oxopentanoate + Enzyme N6-(lipoyl)lysine => [Dihydrolipoyllysine-residue (2-methylpropanoyl)transferase] S-(3-methylbutanoyl)dihydrolipoyllysine. 4-Methyl-2-oxopentanoate + Thiamin diphosphate <=> 3-Methyl-1-hydroxybutyl-ThPP + CO2 (R07601, EC 1.2.4.4). Catalysed by 2-oxoisovalerate dehydrogenase E1 component subunit alpha: bckdha (121418383); 2-oxoisovalerate dehydrogenase E1 component subunit beta: 121413633, 121413677. Then: 3-Methyl-1-hydroxybutyl-ThPP + Enzyme N6-(lipoyl)lysine <=> [Dihydrolipoyllysine-residue (2-methylpropanoyl)transferase] S-(3-methylbutanoyl)dihydrolipoyllysine + Thiamin diphosphate (R07602, EC 1.2.4.4). Catalysed by 2-oxoisovalerate dehydrogenase E1 component subunit alpha: bckdha; 2-oxoisovalerate dehydrogenase E1 component subunit beta: 121413633, 121413677.
3. [Dihydrolipoyllysine-residue (2-methylpropanoyl)transferase] S-(3-methylbutanoyl)dihydrolipoyllysine <=> 3-Methylbutanoyl-CoA + Enzyme N6-(dihydrolipoyl)lysine. 3-Methylbutanoyl-CoA + Enzyme N6-(dihydrolipoyl)lysine <=> CoA + [Dihydrolipoyllysine-residue (2-methylpropanoyl)transferase] S-(3-methylbutanoyl)dihydrolipoyllysine (R04097, EC 2.3.1.168). Catalysed by 2-oxoisovalerate dehydrogenase E2 component (dihydrolipoyl transacylase): dbt (121423701).
4. Enzyme N6-(dihydrolipoyl)lysine <=> Enzyme N6-(lipoyl)lysine. Reaction R07618 (dld), as in step 6 of reaction sequence 6.
5. From the product of step 3: 3-Methylbutanoyl-CoA <=> 3-Methylcrotonyl-CoA. 3-Methylbutanoyl-CoA + FAD <=> 3-Methylcrotonyl-CoA + FADH2 (R04095, EC 1.3.8.4, 1.3.8.7). Catalysed by acyl-CoA dehydrogenase: 121428480; isovaleryl-CoA dehydrogenase: 121431974.
6. 3-Methylcrotonyl-CoA <=> 3-Methylglutaconyl-CoA. ATP + 3-Methylcrotonyl-CoA + HCO3- <=> ADP + Orthophosphate + 3-Methylglutaconyl-CoA (R04138, EC 6.4.1.4). Catalysed by 3-methylcrotonyl-CoA carboxylase alpha subunit: 121429766, 121429817; 3-methylcrotonyl-CoA carboxylase beta subunit: 121411501, 121423917.
7. 3-Methylglutaconyl-CoA <=> (S)-3-Hydroxy-3-methylglutaryl-CoA. (S)-3-Hydroxy-3-methylglutaryl-CoA <=> 3-Methylglutaconyl-CoA + H2O (R02085, EC 4.2.1.18). Catalysed by methylglutaconyl-CoA hydratase: auh (121410730).
8. (S)-3-Hydroxy-3-methylglutaryl-CoA <=> Acetoacetate. (S)-3-Hydroxy-3-methylglutaryl-CoA <=> Acetyl-CoA + Acetoacetate (R01360, EC 4.1.3.4). Catalysed by hydroxymethylglutaryl-CoA lyase: 121415995.

[Reaction sequence 12]
1. AMP <=> IMP. AMP + H2O <=> IMP + Ammonia (R00181, EC 3.5.4.6). Catalysed by AMP deaminase: ampd2 (121420202).
2. IMP <=> Inosine. IMP + H2O <=> Inosine + Orthophosphate (R01126, EC 3.1.3.5). Catalysed by 5'-nucleotidase: 121408704, nt5c2 (121424807); 5'-nucleotidase: 121407969, 121413502, 121413564, 121414179, 121414202.
3. From the substrate of step 1: AMP <=> Adenosine. AMP + H2O <=> Adenosine + Orthophosphate (R00183, EC 3.1.3.5). Catalysed by 5'-nucleotidase: 121408704, nt5c2; 5'-nucleotidase: 121407969, 121413502, 121413564, 121414179, 121414202.
4. Adenosine <=> Inosine. Adenosine + H2O <=> Inosine + Ammonia (R01560, EC 3.5.4.4). Catalysed by adenosine deaminase: 121418860, 121420437, 121427154; adenosine deaminase CECR1: 121420977, 121421264, 121421919, 121422091.
5. Inosine <=> Hypoxanthine. Inosine + Orthophosphate <=> Hypoxanthine + alpha-D-Ribose 1-phosphate (R01863, EC 2.4.2.1). Catalysed by purine-nucleoside phosphorylase: 121405916, 121407499, 121421649.
6. Hypoxanthine <=> Xanthine. Hypoxanthine + NAD+ + H2O <=> Xanthine + NADH + H+ (R01768, EC 1.17.1.4). Catalysed by xanthine dehydrogenase/oxidase: 121408377, 121409162, 121418051, 121418414, 121418924. Alternatively: Hypoxanthine + Oxygen + H2O <=> Xanthine + Hydrogen peroxide (R01769, EC 1.17.3.2). Catalysed by xanthine dehydrogenase/oxidase: 121408377, 121409162, 121418051, 121418414, 121418924.
7. Xanthine <=> Urate. Xanthine + NAD+ + H2O <=> Urate + NADH + H+ (R02103, EC 1.17.1.4). Catalysed by xanthine dehydrogenase/oxidase: 121408377, 121409162, 121418051, 121418414, 121418924. Alternatively: Xanthine + H2O + Oxygen <=> Urate + Hydrogen peroxide (R02107, EC 1.17.3.2). Catalysed by xanthine dehydrogenase/oxidase: 121408377, 121409162, 121418051, 121418414, 121418924.

[Reaction sequence 13]
1. ADP <=> dADP. dADP + Thioredoxin disulfide + H2O <=> Thioredoxin + ADP (R02017, EC 1.17.4.1). Catalysed by ribonucleoside-diphosphate reductase subunit M1: rrm1 (121407840); ribonucleoside-diphosphate reductase subunit M2: 121423919, 121430633, 121430785.
2. dADP <=> dATP. ATP + dADP <=> ADP + dATP (R01137, EC 2.7.4.6). Catalysed by nucleoside-diphosphate kinase: 121411428, 121421938, 121421963, 121429683, 121429761, nme6 (121431269); adenylate/nucleoside-diphosphate kinase: 121413509, 121413571.
3. New starting compound: GDP <=> dGDP. dGDP + Thioredoxin disulfide + H2O <=> GDP + Thioredoxin (R02019, EC 1.17.4.1). Catalysed by ribonucleoside-diphosphate reductase subunit M1: rrm1; ribonucleoside-diphosphate reductase subunit M2: 121423919, 121430633, 121430785.
4. dGDP <=> dGTP. ATP + dGDP <=> ADP + dGTP (R01857, EC 2.7.4.6). Catalysed by nucleoside-diphosphate kinase: 121411428, 121421938, 121421963, 121429683, 121429761, nme6; adenylate/nucleoside-diphosphate kinase: 121413509, 121413571.
5. New starting compound: CDP <=> dCDP. dCDP + Thioredoxin disulfide + H2O <=> Thioredoxin + CDP (R02024, EC 1.17.4.1). Catalysed by ribonucleoside-diphosphate reductase subunit M1: rrm1; ribonucleoside-diphosphate reductase subunit M2: 121423919, 121430633, 121430785.
6. dCDP <=> dCTP. ATP + dCDP <=> ADP + dCTP (R02326, EC 2.7.4.6). Catalysed by nucleoside-diphosphate kinase: 121411428, 121421938, 121421963, 121429683, 121429761, nme6; adenylate/nucleoside-diphosphate kinase: 121413509, 121413571.
7. New starting compound: UDP <=> dUDP. dUDP + Thioredoxin disulfide + H2O <=> Thioredoxin + UDP (R02018, EC 1.17.4.1). Catalysed by ribonucleoside-diphosphate reductase subunit M1: rrm1; ribonucleoside-diphosphate reductase subunit M2: 121423919, 121430633, 121430785.
8. dUDP <=> dUTP. ATP + dUDP <=> ADP + dUTP (R02331, EC 2.7.4.6). Catalysed by nucleoside-diphosphate kinase: 121411428, 121421938, 121421963, 121429683, 121429761, nme6; adenylate/nucleoside-diphosphate kinase: 121413509, 121413571.

[Reaction sequence 14 (genes listed for only part of it)]
1. Heparan sulfate <=> (GlcA)2 (GlcN)1 (GlcNAc)1 (LIdoA)1 (S)4. Heparan sulfate + H2O <=> Heparan sulfate + G13034 (R07811, EC 3.2.1.166). Catalysed by heparanase: 121408181, 121425294, 121425362, 121425726.
2. (GlcA)2 (GlcN)1 (GlcNAc)1 (LIdoA)1 (S)4 <=> (GlcA)2 (GlcN)1 (GlcNAc)1 (LIdoA)1 (S)3. G13034 + H2O <=> G13035 + Sulfate (R07812, EC 3.1.6.13). Catalysed by iduronate 2-sulfatase: 121410664, 121410716, 121410725, 121412397, 121413533, 121413541, 121417658, 121430151, 121430232.
3. (GlcA)2 (GlcN)1 (GlcNAc)1 (LIdoA)1 (S)3 <=> (GlcA)2 (GlcN)1 (GlcNAc)1 (S)3. G13035 + H2O <=> G13036 + L-Iduronic acid (R07813, EC 3.2.1.76). Catalysed by L-iduronidase: 121425427.
4. (GlcA)2 (GlcN)1 (GlcNAc)1 (S)3 <=> (GlcA)2 (GlcN)1 (GlcNAc)1 (S)2. G13036 + H2O <=> G13037 + Sulfate (R07814, EC 3.10.1.1). Catalysed by N-sulfoglucosamine sulfohydrolase: sgsh (121422766), 121423199.
5. (GlcA)2 (GlcN)1 (GlcNAc)1 (S)2 <=> (GlcA)2 (GlcNAc)2 (S)2. Acetyl-CoA + G13037 <=> CoA + G13038 (R07815, EC 2.3.1.78). Catalysed by heparan-alpha-glucosaminide N-acetyltransferase: 121427291, 121427674, 121431667, 121432248.
6. (GlcA)2 (GlcNAc)2 (S)2 <=> (GlcA)2 (GlcNAc)1 (S)2. G13038 + H2O <=> G13039 + N-Acetyl-D-glucosamine (R07816, EC 3.2.1.50). Catalysed by alpha-N-acetylglucosaminidase: 121412206, 121423987.
7. (GlcA)2 (GlcNAc)1 (S)2 <=> (GlcA)2 (GlcNAc)1 (S)1. Reaction R07817. No gene is listed for this step.
8. (GlcA)2 (GlcNAc)1 (S)1 <=> (GlcA)1 (GlcNAc)1 (S)1. G13040 + H2O <=> G09660 + D-Glucuronate (R07818, EC 3.2.1.31). Catalysed by beta-glucuronidase: gusb (121410721).
9. (GlcA)1 (GlcNAc)1 (S)1 <=> (GlcA)1 (GlcNAc)1. G09660 + H2O <=> G02632 + Sulfate (R07819, EC 3.1.6.14). Catalysed by N-acetylglucosamine-6-sulfatase: 121411403.

[Reaction sequence 15]
1. (6Z,9Z,12Z,15Z,18Z,21Z)-Tetracosahexaenoyl-CoA => (2E,6Z,9Z,12Z,15Z,18Z,21Z)-Tetracosaheptaenoyl-CoA. (6Z,9Z,12Z,15Z,18Z,21Z)-Tetracosahexaenoyl-CoA + Oxygen <=> (2E,6Z,9Z,12Z,15Z,18Z,21Z)-Tetracosaheptaenoyl-CoA + Hydrogen peroxide (R07934, EC 1.3.3.6). Catalysed by acyl-CoA oxidase: 121409265, 121409266, 121410280, acox1.
2. (2E,6Z,9Z,12Z,15Z,18Z,21Z)-Tetracosaheptaenoyl-CoA => (3R,6Z,9Z,12Z,15Z,18Z,21Z)-3-Hydroxytetracosahexaenoyl-CoA. (3R,6Z,9Z,12Z,15Z,18Z,21Z)-3-Hydroxytetracosahexaenoyl-CoA <=> (2E,6Z,9Z,12Z,15Z,18Z,21Z)-Tetracosaheptaenoyl-CoA + H2O (R07935, EC 4.2.1.119). Catalysed by (3R)-3-hydroxyacyl-CoA dehydrogenase / 3a,7a,12a-trihydroxy-5b-cholest-24-enoyl-CoA hydratase / enoyl-CoA hydratase 2: 121415898.
3. (3R,6Z,9Z,12Z,15Z,18Z,21Z)-3-Hydroxytetracosahexaenoyl-CoA => (6Z,9Z,12Z,15Z,18Z,21Z)-3-Oxotetracosahexaenoyl-CoA. (3R,6Z,9Z,12Z,15Z,18Z,21Z)-3-Hydroxytetracosahexaenoyl-CoA + NAD+ <=> (6Z,9Z,12Z,15Z,18Z,21Z)-3-Oxotetracosahexaenoyl-CoA + NADH + H+ (R07936, EC 1.1.1.-). Catalysed by (3R)-3-hydroxyacyl-CoA dehydrogenase / 3a,7a,12a-trihydroxy-5b-cholest-24-enoyl-CoA hydratase / enoyl-CoA hydratase 2: 121415898.
4. (6Z,9Z,12Z,15Z,18Z,21Z)-3-Oxotetracosahexaenoyl-CoA => (4Z,7Z,10Z,13Z,16Z,19Z)-Docosahexaenoyl-CoA. (4Z,7Z,10Z,13Z,16Z,19Z)-Docosahexaenoyl-CoA + Acetyl-CoA <=> CoA + (6Z,9Z,12Z,15Z,18Z,21Z)-3-Oxotetracosahexaenoyl-CoA (R07937, EC 2.3.1.16, 2.3.1.176). Catalysed by acetyl-CoA acyltransferase 1: 121425989; sterol carrier protein 2: 121423763.
5. New starting compound: (6Z,9Z,12Z,15Z,18Z)-Tetracosapentaenoyl-CoA => (2E,6Z,9Z,12Z,15Z,18Z)-Tetracosahexaenoyl-CoA. (6Z,9Z,12Z,15Z,18Z)-Tetracosapentaenoyl-CoA + Oxygen <=> (2E,6Z,9Z,12Z,15Z,18Z)-Tetracosahexaenoyl-CoA + Hydrogen peroxide (R07950, EC 1.3.3.6). Catalysed by acyl-CoA oxidase: 121409265, 121409266, 121410280, acox1.
6. (2E,6Z,9Z,12Z,15Z,18Z)-Tetracosahexaenoyl-CoA => (3R,6Z,9Z,12Z,15Z,18Z)-3-Hydroxytetracosapentaenoyl-CoA. (3R,6Z,9Z,12Z,15Z,18Z)-3-Hydroxytetracosapentaenoyl-CoA <=> (2E,6Z,9Z,12Z,15Z,18Z)-Tetracosahexaenoyl-CoA + H2O (R07951, EC 4.2.1.119). Catalysed by (3R)-3-hydroxyacyl-CoA dehydrogenase / 3a,7a,12a-trihydroxy-5b-cholest-24-enoyl-CoA hydratase / enoyl-CoA hydratase 2: 121415898.
7. (3R,6Z,9Z,12Z,15Z,18Z)-3-Hydroxytetracosapentaenoyl-CoA => (6Z,9Z,12Z,15Z,18Z)-3-Oxotetracosapentaenoyl-CoA. (3R,6Z,9Z,12Z,15Z,18Z)-3-Hydroxytetracosapentaenoyl-CoA + NAD+ <=> (6Z,9Z,12Z,15Z,18Z)-3-Oxotetracosapentaenoyl-CoA + NADH + H+ (R07952, EC 1.1.1.-). Catalysed by (3R)-3-hydroxyacyl-CoA dehydrogenase / 3a,7a,12a-trihydroxy-5b-cholest-24-enoyl-CoA hydratase / enoyl-CoA hydratase 2: 121415898.
8. (6Z,9Z,12Z,15Z,18Z)-3-Oxotetracosapentaenoyl-CoA => (4Z,7Z,10Z,13Z,16Z)-Docosapentaenoyl-CoA. (4Z,7Z,10Z,13Z,16Z)-Docosapentaenoyl-CoA + Acetyl-CoA <=> CoA + (6Z,9Z,12Z,15Z,18Z)-3-Oxotetracosapentaenoyl-CoA (R07953, EC 2.3.1.16, 2.3.1.176). Catalysed by acetyl-CoA acyltransferase 1: 121425989; sterol carrier protein 2: 121423763.

[Reaction sequence 16]
1. Glycine <=> 5-Aminolevulinate. Succinyl-CoA + Glycine <=> 5-Aminolevulinate + CoA + CO2 (R00830, EC 2.3.1.37). Catalysed by 5-aminolevulinate synthase: 121410189, 121410202.
2. 5-Aminolevulinate <=> Porphobilinogen. 2 5-Aminolevulinate <=> Porphobilinogen + 2 H2O (R00036, EC 4.2.1.24). Catalysed by porphobilinogen synthase: alad (121428828).
3. Porphobilinogen <=> Hydroxymethylbilane. 4 Porphobilinogen + H2O <=> Hydroxymethylbilane + 4 Ammonia (R00084, EC 2.5.1.61). Catalysed by hydroxymethylbilane synthase: 121419813, 121419853.
4. Hydroxymethylbilane <=> Uroporphyrinogen III. Hydroxymethylbilane <=> Uroporphyrinogen III + H2O (R03165, EC 4.2.1.75). Catalysed by uroporphyrinogen-III synthase: 121425247.
5. Uroporphyrinogen III <=> Coproporphyrinogen III. Uroporphyrinogen III <=> Coproporphyrinogen III + 4 CO2 (R03197, EC 4.1.1.37). Catalysed by uroporphyrinogen decarboxylase: urod (121423439).
6. Coproporphyrinogen III <=> Protoporphyrinogen IX. Coproporphyrinogen III + Oxygen <=> Protoporphyrinogen IX + 2 CO2 + 2 H2O (R03220, EC 1.3.3.3). Catalysed by coproporphyrinogen III oxidase: cpox (121414225).
7. Protoporphyrinogen IX <=> Protoporphyrin. Protoporphyrinogen IX + 3 Oxygen <=> Protoporphyrin + 3 Hydrogen peroxide (R03222, EC 1.3.3.4). Catalysed by protoporphyrinogen/coproporphyrinogen III oxidase: ppox (121420274).
8. Protoporphyrin <=> Heme. Protoporphyrin + Fe2+ <=> Heme + 2 H+ (R00310, EC 4.98.1.1). Catalysed by protoporphyrin/coproporphyrin ferrochelatase: fech (121411219).

[Reaction sequence 17]
1. L-Tryptophan <=> L-Formylkynurenine. L-Tryptophan + Oxygen <=> L-Formylkynurenine (R00678, EC 1.13.11.11, 1.13.11.52). Catalysed by tryptophan 2,3-dioxygenase: 121413249, 121416519, 121416850, 121417033, 121417201; indoleamine 2,3-dioxygenase: 121417064, 121423102.
2. L-Formylkynurenine <=> L-Kynurenine. L-Formylkynurenine + H2O <=> Formate + L-Kynurenine (R01959, EC 3.5.1.9). Catalysed by arylformamidase: 121429164.
3. L-Kynurenine <=> 3-Hydroxy-L-kynurenine. L-Kynurenine + Oxygen + NADPH + H+ <=> 3-Hydroxy-L-kynurenine + NADP+ + H2O (R01960, EC 1.14.13.9). Catalysed by kynurenine 3-monooxygenase: kmo (121422404).
4. 3-Hydroxy-L-kynurenine <=> 3-Hydroxyanthranilate. 3-Hydroxy-L-kynurenine + H2O <=> 3-Hydroxyanthranilate + L-Alanine (R02668, EC 3.7.1.3). Catalysed by kynureninase: 121428325, 121428512.
5. 3-Hydroxyanthranilate <=> 2-Amino-3-carboxymuconate semialdehyde. 3-Hydroxyanthranilate + Oxygen <=> 2-Amino-3-carboxymuconate semialdehyde (R02665, EC 1.13.11.6). Catalysed by 3-hydroxyanthranilate 3,4-dioxygenase: haao (121419131).
6. 2-Amino-3-carboxymuconate semialdehyde <=> Quinolinate. Quinolinate + H2O <=> 2-Amino-3-carboxymuconate semialdehyde (R04293). Non-enzymatic.
7. Quinolinate <=> Nicotinate D-ribonucleotide. Nicotinate D-ribonucleotide + Diphosphate + CO2 <=> Quinolinate + 5-Phospho-alpha-D-ribose 1-diphosphate (R03348, EC 2.4.2.19). Catalysed by nicotinate-nucleotide pyrophosphorylase (carboxylating): qprt (121408823).
8. Nicotinate D-ribonucleotide <=> Deamino-NAD+. ATP + Nicotinate D-ribonucleotide <=> Diphosphate + Deamino-NAD+ (R03005, EC 2.7.7.1, 2.7.7.18). Catalysed by nicotinamide mononucleotide adenylyltransferase: nmnat1 (121424770).
9. Deamino-NAD+ <=> NAD+. ATP + Deamino-NAD+ + L-Glutamine + H2O <=> AMP + Diphosphate + NAD+ + L-Glutamate (R00257, EC 6.3.5.1). Catalysed by NAD+ synthase (glutamine-hydrolysing): 121405961.

[Reaction sequence 18 (genes listed for only part of it)]
1. 4-Hydroxybenzoate + all-trans-Polyprenyl diphosphate <=> 4-Hydroxy-3-polyprenylbenzoate. all-trans-Polyprenyl diphosphate + 4-Hydroxybenzoate <=> 4-Hydroxy-3-polyprenylbenzoate + Diphosphate (R05000, EC 2.5.1.39). Catalysed by 4-hydroxybenzoate polyprenyltransferase: coq2 (121413804).
2. 4-Hydroxy-3-polyprenylbenzoate <=> 3,4-Dihydroxy-5-polyprenylbenzoate. 4-Hydroxy-3-polyprenylbenzoate + 2 Reduced [2Fe-2S] ferredoxin + Oxygen + 2 H+ <=> 3,4-Dihydroxy-5-polyprenylbenzoate + 2 Oxidized [2Fe-2S] ferredoxin + H2O (R08770, EC 1.14.15.45). Catalysed by 4-hydroxy-3-polyprenylbenzoate 5-hydroxylase / 2-methoxy-6-polyprenylphenol 4-hydroxylase: coq6 (121418252).
3. 3,4-Dihydroxy-5-polyprenylbenzoate <=> 3-Methoxy-4-hydroxy-5-polyprenylbenzoate. 3,4-Dihydroxy-5-polyprenylbenzoate + S-Adenosyl-L-methionine <=> 3-Methoxy-4-hydroxy-5-polyprenylbenzoate + S-Adenosyl-L-homocysteine (R08771, EC 2.1.1.114). Catalysed by polyprenyldihydroxybenzoate methyltransferase / 3-demethylubiquinol 3-O-methyltransferase: 121412596, 121413517.
4. 3-Methoxy-4-hydroxy-5-polyprenylbenzoate <=> 2-Polyprenyl-6-methoxyphenol. 3-Methoxy-4-hydroxy-5-polyprenylbenzoate <=> 2-Polyprenyl-6-methoxyphenol + CO2 (R08772, EC 4.1.1.130). Catalysed by 4-hydroxy-3-methoxy-5-polyprenylbenzoate decarboxylase: coq4 (121428746).
5. 2-Polyprenyl-6-methoxyphenol <=> 2-Methoxy-6-all-trans-polyprenyl-1,4-benzoquinol. 2-Polyprenyl-6-methoxyphenol + 2 Reduced [2Fe-2S] ferredoxin + Oxygen + 2 H+ <=> 2-Methoxy-6-all-trans-polyprenyl-1,4-benzoquinol + 2 Oxidized [2Fe-2S] ferredoxin + H2O (R13426, EC 1.14.15.46). Catalysed by 4-hydroxy-3-polyprenylbenzoate 5-hydroxylase / 2-methoxy-6-polyprenylphenol 4-hydroxylase: coq6.
6. 2-Methoxy-6-all-trans-polyprenyl-1,4-benzoquinol <=> 5-Methoxy-2-methyl-3-(all-trans-polyprenyl)benzene-1,4-diol. S-Adenosyl-L-methionine + 2-Methoxy-6-all-trans-polyprenyl-1,4-benzoquinol <=> S-Adenosyl-L-homocysteine + 5-Methoxy-2-methyl-3-(all-trans-polyprenyl)benzene-1,4-diol (R09737, EC 2.1.1.201). Catalysed by 2-methoxy-6-polyprenyl-1,4-benzoquinol methylase: 121408441, 121408501.
7. 5-Methoxy-2-methyl-3-(all-trans-polyprenyl)benzene-1,4-diol => 2-Polyprenyl-3-methyl-6-methoxy-1,4-benzoquinone. Reaction R13456. No gene is listed for this step.
8. 2-Polyprenyl-3-methyl-6-methoxy-1,4-benzoquinone <=> 2-Polyprenyl-3-methyl-5-hydroxy-6-methoxy-1,4-benzoquinone. 2-Polyprenyl-3-methyl-6-methoxy-1,4-benzoquinone + NADH + Oxygen <=> 2-Polyprenyl-3-methyl-5-hydroxy-6-methoxy-1,4-benzoquinone + NAD+ + H2O (R13408, EC 1.14.13.253). Catalysed by 3-demethoxyubiquinone 3-hydroxylase (NADH): coq7 (121423303).
9. 2-Polyprenyl-3-methyl-5-hydroxy-6-methoxy-1,4-benzoquinone <=> Ubiquinone. 2-Polyprenyl-3-methyl-5-hydroxy-6-methoxy-1,4-benzoquinone + S-Adenosyl-L-methionine <=> Ubiquinone + S-Adenosyl-L-homocysteine (R08781, EC 2.1.1.64). Catalysed by polyprenyldihydroxybenzoate methyltransferase / 3-demethylubiquinol 3-O-methyltransferase: 121412596, 121413517.

[Reaction sequence 19]
1. L-Tryptophan <=> L-Formylkynurenine. Reaction R00678 (121413249, 121416519, 121416850, 121417033, 121417201, 121417064, 121423102), as in step 1 of reaction sequence 17.
2. L-Formylkynurenine <=> L-Kynurenine. Reaction R01959 (121429164), as in step 2 of reaction sequence 17.

This pathway is Metabolic pathways - Lytechinus variegatus (green sea urchin).
KEGG pathway lvg01100
